P1_H11 (Mvgnu/glyclact): Cofactor and Prosthetic Group Biosynthesis
Organism: an organism or community that the file does not name
159 reactions and 173 genes.
The model file names no subsystems; reactions are grouped by the subsystem or pathway that their identifiers have in BiGG, VMH, KEGG or MetaCyc, so a group may be only a fragment of its pathway.

1. P-aminobenzoyl-glutamate hydrolase
   4-aminobenzoyl-glutamate + H2O ⇌ 4-Aminobenzoate + L-Glutamate  (cytosol)
   Genes: NHGGOKFI_00379 and NHGGOKFI_00380

2. Dihydropteroate synthase, EC 2.5.1.15
   4-Aminobenzoate + 6-hydroxymethyl-dihydropterin pyrophosphate → Dihydropteroate + Diphosphate  (cytosol)
   Genes: NHGGOKFI_03873
   Rhea 19949, 19950; KEGG R03067; MetaNetX MNXR140085

3. Dihydrofolate synthase, EC 6.3.2.12, 6.3.2.17
   ATP + Dihydropteroate + L-Glutamate → ADP + 7,8-Dihydrofolate + H+ + Phosphate  (cytosol)
   Genes: NHGGOKFI_02694
   Rhea 23584, 23585; KEGG R02237; MetaNetX MNXR140043

4. Dihydrofolate reductase, EC 1.5.1.3
   7,8-Dihydrofolate + H+ + NADPH ⇌ NADP+ + 5,6,7,8-Tetrahydrofolate  (cytosol)
   Genes: NHGGOKFI_00389 or NHGGOKFI_01328 or NHGGOKFI_03764
   Rhea 15009, 15010; KEGG R00939; MetaNetX MNXR97401

5. Gamma-glutamylcysteine synthetase, EC 6.3.2.2
   ATP + L-Cysteine + L-Glutamate → ADP + Gamma-L-Glutamyl-L-cysteine + H+ + Phosphate  (cytosol)
   Genes: NHGGOKFI_04109
   Rhea 13285, 13286; KEGG R00894; MetaNetX MNXR100074

6. Glutathione synthetase, EC 6.3.2.3
   ATP + Gamma-L-Glutamyl-L-cysteine + Glycine → ADP + Reduced glutathione + H+ + Phosphate  (cytosol)
   Genes: NHGGOKFI_01862
   Rhea 13557, 13558; KEGG R00497; MetaNetX MNXR100450

7. Formaldehyde glutathione ligase (spontaneous), EC 4.4.1.22
   Formaldehyde + Reduced glutathione ⇌ Hydroxymethylglutathione  (cytosol)
   Genes: none (spontaneous)
   Rhea 22488, 22489; KEGG R06982; MetaNetX MNXR99239

8. Formaldehyde dehydrogenase, EC 1.1.1.284
   Hydroxymethylglutathione + NAD+ ⇌ S-Formylglutathione + H+ + NADH  (cytosol)
   Genes: NHGGOKFI_00225
   Rhea 19985, 19986; KEGG R06983; MetaNetX MNXR99237

9. S-Formylglutathione hydralase, EC 3.1.2.12
   S-Formylglutathione + H2O → Formate + Reduced glutathione + H+  (cytosol)
   Genes: NHGGOKFI_02571
   Rhea 14961, 14962; KEGG R00527; MetaNetX MNXR104357

10. Glutathione oxidoreductase, EC 1.8.1.7
   Oxidized glutathione + H+ + NADPH ⇌ 2 Reduced glutathione + NADP+  (cytosol)
   Genes: NHGGOKFI_01138 or NHGGOKFI_03278
   Rhea 11740, 11741; KEGG R00115; MetaNetX MNXR100098

11. Glutamyl-tRNA synthetase, EC 6.1.1.17, 6.1.1.24
   ATP + L-Glutamate + TRNA (Glu) → AMP + L-Glutamyl-tRNA(Glu) + Diphosphate  (cytosol)
   Genes: NHGGOKFI_01236 or NHGGOKFI_04631
   KEGG R05578; MetaNetX MNXR100295

12. Glutamyl-tRNA reductase, EC 1.2.1.70
   L-Glutamyl-tRNA(Glu) + H+ + NADPH → L-Glutamate 1-semialdehyde + NADP+ + TRNA (Glu)  (cytosol)
   Genes: NHGGOKFI_02080
   KEGG R04109; MetaNetX MNXR100294

13. Glutamate-1-semialdehyde aminotransferase, EC 5.4.3.8
   L-Glutamate 1-semialdehyde ⇌ 5-Amino-4-oxopentanoate  (cytosol)
   Genes: NHGGOKFI_01226
   Rhea 14265, 14266; KEGG R02272; MetaNetX MNXR99850

14. Porphobilinogen synthase, EC 4.2.1.24
   2 5-Amino-4-oxopentanoate → 2 H2O + H+ + Porphobilinogen  (cytosol)
   Genes: NHGGOKFI_02936
   Rhea 24064, 24065; KEGG R00036; MetaNetX MNXR103095

15. Hydroxymethylbilane synthase, EC 2.5.1.61, 4.3.1.8
   H2O + 4 Porphobilinogen → Hydroxymethylbilane + 4 Ammonium  (cytosol)
   Genes: NHGGOKFI_04363
   Rhea 13185, 13186; KEGG R00084; MetaNetX MNXR100658

16. Uroporphyrinogen-III synthase, EC 4.2.1.75
   Hydroxymethylbilane → H2O + Uroporphyrinogen III  (cytosol)
   Genes: NHGGOKFI_04362
   Rhea 18965, 18966; KEGG R03165; MetaNetX MNXR105139

17. Uroporphyrinogen methyltransferase, EC 2.1.1.107
   2 S-Adenosyl-L-methionine + Uroporphyrinogen III → 2 S-Adenosyl-L-homocysteine + Dihydrosirohydrochlorin + H+  (cytosol)
   Genes: NHGGOKFI_01692 or NHGGOKFI_03408 or NHGGOKFI_04361
   Rhea 32459, 32460; KEGG R03194; MetaNetX MNXR105137

18. Sirohydrochlorin dehydrogenase (NAD), EC 1.3.1.76
   Dihydrosirohydrochlorin + NAD+ → H+ + NADH + Sirohydrochlorin  (cytosol)
   Genes: NHGGOKFI_01692 or NHGGOKFI_03408
   Rhea 15613, 15614; KEGG R03947; MetaNetX MNXR104373

19. Sirohydrochlorin ferrochelatase, EC 4.99.1.4
   Fe2+ + Sirohydrochlorin → 3 H+ + Siroheme  (cytosol)
   Genes: NHGGOKFI_01692 or NHGGOKFI_03408
   Rhea 24360, 24361; KEGG R02864; MetaNetX MNXR104375

20. Uroporphyrinogen decarboxylase (uroporphyrinogen III), EC 4.1.1.37
   4 H+ + Uroporphyrinogen III → 4 CO2 + Coproporphyrinogen III  (cytosol)
   Genes: NHGGOKFI_04540
   Rhea 19865, 19866; KEGG R03197; MetaNetX MNXR105140

21. Coproporphyrinogen oxidase (O2 required), EC 1.3.3.3
   Coproporphyrinogen III + 2 H+ + O2 → 2 CO2 + 2 H2O + Protoporphyrinogen IX  (cytosol)
   Genes: NHGGOKFI_03475
   Rhea 18257, 18258; KEGG R03220; MetaNetX MNXR96880

22. Protoporphyrinogen oxidase (aerobic), EC 1.3.3.4
   1.5 O2 + Protoporphyrinogen IX → 3 H2O + Protoporphyrin  (cytosol)
   Genes: NHGGOKFI_02078 or NHGGOKFI_04360 or NHGGOKFI_04401
   MetaNetX MNXR103128

23. Ferrochelatase, EC 4.99.1.1
   Fe2+ + Protoporphyrin → 2 H+ + Protoheme  (cytosol)
   Genes: NHGGOKFI_02816 or NHGGOKFI_03470 or NHGGOKFI_04459
   Rhea 22584, 22585; KEGG R00310; MetaNetX MNXR99471

24. Heme O synthase, EC 2.5.1.-
   Farnesyl diphosphate + H2O + Protoheme → Heme O C49H56FeN4O5 + Diphosphate  (cytosol)
   Genes: NHGGOKFI_02877
   Rhea 28070, 28071; KEGG R07411; MetaNetX MNXR100596

25. Protoporphyrinogen oxidase (anaerobic), EC 1.3.3.4
   3 Fumarate + Protoporphyrinogen IX → Protoporphyrin + 3 Succinate  (cytosol)
   Genes: NHGGOKFI_04401
   MetaNetX MNXR103130

26. Oxygen Independent coproporphyrinogen-III oxidase, EC 1.3.98.3, 1.3.99.22
   2 S-Adenosyl-L-methionine + Coproporphyrinogen III → 2 CO2 + 2 5'-Deoxyadenosine + 2 L-Methionine + Protoporphyrinogen IX  (cytosol)
   Genes: NHGGOKFI_01870 or NHGGOKFI_04232
   Rhea 15425, 15426; KEGG R06895; MetaNetX MNXR96881

27. 5'-deoxyadenosine nuclosidase
   5'-Deoxyadenosine + H2O → 5'-deoxyribose + Adenine  (cytosol)
   Genes: NHGGOKFI_01221
   Rhea 29859, 29860; MetaNetX MNXR95069

28. GSEALD
   L-Glutamate 1-semialdehyde + H2O + NADP+ → L-Glutamate + 2 H+ + NADPH  (cytosol)

29. O-Phospho-4-hydroxy-L-threonine:2-oxoglutarate aminotransferase, EC 2.6.1.52
   L-Glutamate + 2-Oxo-3-hydroxy-4-phosphobutanoate ⇌ 2-Oxoglutarate + O-Phospho-4-hydroxy-L-threonine  (cytosol)
   Genes: NHGGOKFI_00783
   Rhea 16573, 16574; KEGG R05085; MetaNetX MNXR102169

30. 2-oxoglutarate decarboxylase, EC 4.1.1.71
   2-Oxoglutarate + H+ + Thiamine diphosphate → CO2 + Succinate semialdehyde-thiamin diphosphate anion  (cytosol)
   Genes: NHGGOKFI_02643
   MetaNetX MNXR102244

31. 2-succinyl-6-hydroxy-2,4-cyclohexadiene 1-carboxylate synthase
   Isochorismate + Succinate semialdehyde-thiamin diphosphate anion → 2-Succinyl-6-hydroxy-2,4-cyclohexadiene-1-carboxylate + Pyruvate + Thiamine diphosphate  (cytosol)
   Genes: NHGGOKFI_02643
   MetaNetX MNXR134497

32. O-succinylbenzoate-CoA synthase, EC 4.2.1.113
   2-Succinyl-6-hydroxy-2,4-cyclohexadiene-1-carboxylate → H2O + O-Succinylbenzoate  (cytosol)
   Genes: NHGGOKFI_02640
   Rhea 10196, 10197; KEGG R04031; MetaNetX MNXR108605

33. O-succinylbenzoate-CoA ligase, EC 6.2.1.26
   ATP + CoA + O-Succinylbenzoate → AMP + Diphosphate + O-Succinylbenzoyl-CoA  (cytosol)
   Genes: NHGGOKFI_02639
   Rhea 17009, 17010; KEGG R04030; MetaNetX MNXR104612

34. 1,4-dihydroxy-2-napthoyl-CoA synthase
   H+ + O-Succinylbenzoyl-CoA → 1,4-dihydroxy-2-napthoyl-CoA + H2O  (cytosol)
   Genes: NHGGOKFI_02641
   MetaNetX MNXR97412

35. 1,4-dihydroxy-2-napthoyl-CoA thioesterase
   1,4-dihydroxy-2-napthoyl-CoA + H2O → CoA + 1,4-Dihydroxy-2-naphthoate + H+  (cytosol)
   Genes: NHGGOKFI_00497 or NHGGOKFI_00989 or NHGGOKFI_03312
   MetaNetX MNXR97413

36. 1,4-dihydroxy-2-naphthoate octaprenyltransferase, EC 2.5.1.74
   1,4-Dihydroxy-2-naphthoate + H+ + All-trans-Octaprenyl diphosphate → 2-Demethylmenaquinol 8 + CO2 + Diphosphate  (cytosol)
   Genes: NHGGOKFI_04295
   Rhea 30099, 30100; MetaNetX MNXR97408

37. S-adenosylmethione:2-demthylmenaquinole methyltransferase (menaquinone 8), EC 2.1.1.163
   2-Demethylmenaquinol 8 + S-Adenosyl-L-methionine → S-Adenosyl-L-homocysteine + H+ + Menaquinol 8  (cytosol)
   Genes: NHGGOKFI_04386
   Rhea 30063, 30064; MetaNetX MNXR95819

38. Naphthoate synthase, EC 4.1.3.36
   O-Succinylbenzoyl-CoA → CoA + 1,4-Dihydroxy-2-naphthoate  (cytosol)
   Genes: NHGGOKFI_02641
   Rhea 15525, 15526; KEGG R04150; MetaNetX MNXR102012

39. 1-deoxy-D-xylulose 5-phosphate synthase, EC 2.2.1.7
   Glyceraldehyde 3-phosphate + H+ + Pyruvate → CO2 + 1-deoxy-D-xylulose 5-phosphate  (cytosol)
   Genes: NHGGOKFI_02885
   Rhea 12605, 12606; KEGG R05636; MetaNetX MNXR97831

40. 1-deoxy-D-xylulose reductoisomerase, EC 1.1.1.267
   1-deoxy-D-xylulose 5-phosphate + H+ + NADPH → 2-C-methyl-D-erythritol 4-phosphate + NADP+  (cytosol)
   Genes: NHGGOKFI_01207
   Rhea 13717, 13718; KEGG R05688; MetaNetX MNXR97830

41. 2-C-methyl-D-erythritol 4-phosphate cytidylyltransferase, EC 2.7.7.60
   2-C-methyl-D-erythritol 4-phosphate + CTP + H+ → 4-(cytidine 5'-diphospho)-2-C-methyl-D-erythritol + Diphosphate  (cytosol)
   Genes: NHGGOKFI_01686
   Rhea 13429, 13430; KEGG R05633; MetaNetX MNXR96807

42. 4-(cytidine 5'-diphospho)-2-C-methyl-D-erythritol kinase, EC 2.7.1.148
   4-(cytidine 5'-diphospho)-2-C-methyl-D-erythritol + ATP → 2-phospho-4-(cytidine 5'-diphospho)-2-C-methyl-D-erythritol + ADP + H+  (cytosol)
   Genes: NHGGOKFI_02082
   Rhea 18437, 18438; KEGG R05634; MetaNetX MNXR96558

43. 2-C-methyl-D-erythritol 2,4-cyclodiphosphate synthase, EC 4.6.1.12
   2-phospho-4-(cytidine 5'-diphospho)-2-C-methyl-D-erythritol → 2-C-methyl-D-erythritol 2,4-cyclodiphosphate + CMP  (cytosol)
   Genes: NHGGOKFI_01685
   Rhea 23864, 23865; KEGG R05637; MetaNetX MNXR101424

44. 2C-methyl-D-erythritol 2,4 cyclodiphosphate dehydratase
   2-C-methyl-D-erythritol 2,4-cyclodiphosphate + NADH → 1-hydroxy-2-methyl-2-(E)-butenyl 4-diphosphate + H2O + NAD+  (cytosol)
   Genes: NHGGOKFI_03558
   MetaNetX MNXR101448

45. 1-hydroxy-2-methyl-2-(E)-butenyl 4-diphosphate reductase (dmpp), EC 1.17.1.2
   1-hydroxy-2-methyl-2-(E)-butenyl 4-diphosphate + H+ + NADH → Dimethylallyl diphosphate + H2O + NAD+  (cytosol)
   Genes: NHGGOKFI_00780 or NHGGOKFI_01344
   MetaNetX MNXR97524

46. Dimethylallyltranstransferase, EC 2.5.1.1
   Dimethylallyl diphosphate + Isopentenyl diphosphate → Geranyl diphosphate + Diphosphate  (cytosol)
   Genes: NHGGOKFI_02884
   Rhea 22408, 22409; KEGG R01658; MetaNetX MNXR97512

47. Geranyltranstransferase, EC 2.5.1.10
   Geranyl diphosphate + Isopentenyl diphosphate → Farnesyl diphosphate + Diphosphate  (cytosol)
   Genes: NHGGOKFI_02884
   Rhea 19361, 19362; KEGG R02003; MetaNetX MNXR99634

48. Octaprenyl pyrophosphate synthase, EC 2.5.1.90
   Farnesyl diphosphate + 5 Isopentenyl diphosphate → All-trans-Octaprenyl diphosphate + 5 Diphosphate  (cytosol)
   Genes: NHGGOKFI_03886
   Rhea 27798, 27799; KEGG R09248; MetaNetX MNXR102153

49. Hydroxybenzoate octaprenyltransferase, EC 2.5.1.39
   4-Hydroxybenzoate + All-trans-Octaprenyl diphosphate → 3-Octaprenyl-4-hydroxybenzoate + Diphosphate  (cytosol)
   Genes: NHGGOKFI_04193
   Rhea 27782, 27783; KEGG R05615; MetaNetX MNXR100566

50. Octaprenyl-hydroxybenzoate decarboxylase, EC 4.1.1.98
   3-Octaprenyl-4-hydroxybenzoate + H+ → 2-Octaprenylphenol + CO2  (cytosol)
   Genes: NHGGOKFI_01673 or NHGGOKFI_02690 or NHGGOKFI_04394 or (NHGGOKFI_02690 and NHGGOKFI_04394)
   Rhea 27778, 27779; KEGG R04986; MetaNetX MNXR102201

51. 2-Octaprenylphenol hydroxylase
   2-Octaprenylphenol + 0.5 O2 → 2-Octaprenyl-6-hydroxyphenol  (cytosol)
   Genes: NHGGOKFI_04388
   MetaNetX MNXR102203

52. 2-Octaprenylphenol hydroxylase (NADPH)
   2-Octaprenylphenol + H+ + NADPH + O2 → 2-Octaprenyl-6-hydroxyphenol + H2O + NADP+  (cytosol)
   Genes: NHGGOKFI_01821

53. Undecaprenyl diphosphate synthase, EC 2.5.1.31
   Farnesyl diphosphate + 8 Isopentenyl diphosphate + H+ → 8 Diphosphate + Undecaprenyl diphosphate  (cytosol)
   Genes: NHGGOKFI_01206
   MetaNetX MNXR105043

54. Isopentenyl-diphosphate D-isomerase, EC 5.3.3.2
   Isopentenyl diphosphate ⇌ Dimethylallyl diphosphate  (cytosol)
   Genes: NHGGOKFI_01804 or NHGGOKFI_02678
   Rhea 23284, 23285; KEGG R01123; MetaNetX MNXR100796

55. 1-hydroxy-2-methyl-2-(E)-butenyl 4-diphosphate reductase (ipdp), EC 1.17.1.2
   1-hydroxy-2-methyl-2-(E)-butenyl 4-diphosphate + H+ + NADH → H2O + Isopentenyl diphosphate + NAD+  (cytosol)
   Genes: NHGGOKFI_00780 or NHGGOKFI_01344
   MetaNetX MNXR100874

56. Pyridoxine 5'-phosphate synthase
   1-deoxy-D-xylulose 5-phosphate + NAD+ + O-Phospho-4-hydroxy-L-threonine → CO2 + 2 H2O + H+ + NADH + Pyridoxine 5'-phosphate + Phosphate  (cytosol)
   Genes: NHGGOKFI_03602 or (NHGGOKFI_01324 and NHGGOKFI_03602)
   MetaNetX MNXR102439

57. Pyridoxine 5'-phosphate oxidase, EC 1.4.3.5
   O2 + Pyridoxine 5'-phosphate → Hydrogen peroxide + Pyridoxal 5'-phosphate  (cytosol)
   Genes: NHGGOKFI_00417
   Rhea 15149, 15150; KEGG R00278; MetaNetX MNXR102438

58. D-alanine transaminase
   D-Alanine + Pyridoxal 5'-phosphate → Pyridoxamine 5'-phosphate + Pyruvate  (cytosol)
   Genes: NHGGOKFI_00820 or NHGGOKFI_03586 or (NHGGOKFI_00820 and NHGGOKFI_03586)
   Rhea 28562, 28563; KEGG R01147; MetaNetX MNXR95697

59. Pyridoxamine 5'-phosphate oxidase, EC 1.4.3.5
   H2O + O2 + Pyridoxamine 5'-phosphate → Hydrogen peroxide + Ammonium + Pyridoxal 5'-phosphate  (cytosol)
   Genes: NHGGOKFI_00417
   Rhea 15817, 15818; KEGG R00277; MetaNetX MNXR103355

60. Alanine transaminase
   L-Alanine + Pyridoxal 5'-phosphate → Pyridoxamine 5'-phosphate + Pyruvate  (cytosol)
   Genes: NHGGOKFI_00820 or NHGGOKFI_03586 or (NHGGOKFI_00820 and NHGGOKFI_03586)
   Rhea 30023, 30024; MetaNetX MNXR95699

61. Pyridoxal 5-phosphate phosphatase, EC 3.1.3.74
   H2O + Pyridoxal 5'-phosphate → Phosphate + Pyridoxal  (cytosol)
   Genes: NHGGOKFI_00960 or NHGGOKFI_01033 or NHGGOKFI_02858 or NHGGOKFI_04379
   Rhea 20533, 20534; KEGG R00173; MetaNetX MNXR103368

62. Pyridoxal kinase, EC 2.7.1.35
   ATP + Pyridoxal → ADP + H+ + Pyridoxal 5'-phosphate  (cytosol)
   Genes: NHGGOKFI_00415 or NHGGOKFI_03464
   Rhea 10224, 10225; KEGG R00174; MetaNetX MNXR103361

63. Pyridoxine 5-phosphate phosphatase, EC 3.1.3.74
   H2O + Pyridoxine 5'-phosphate → Phosphate + Pyridoxine  (cytosol)
   Genes: NHGGOKFI_00960
   Rhea 25112, 25113; KEGG R01911; MetaNetX MNXR102440

64. Pyridoxine kinase, EC 2.7.1.35
   ATP + Pyridoxine → ADP + H+ + Pyridoxine 5'-phosphate  (cytosol)
   Genes: NHGGOKFI_03464
   Rhea 25108, 25109; KEGG R01909; MetaNetX MNXR103362

65. Thiazole phosphate synthesis
   ATP + L-Cysteine + 1-deoxy-D-xylulose 5-phosphate + L-Tyrosine → 4-Hydroxy-benzyl alcohol + 4-Methyl-5-(2-phosphoethyl)-thiazole + L-Alanine + AMP + CO2 + H2O + H+ + Diphosphate  (cytosol)
   Genes: NHGGOKFI_01730 or NHGGOKFI_02881 or NHGGOKFI_02887 or (NHGGOKFI_02882 and NHGGOKFI_03576 and NHGGOKFI_04531 and NHGGOKFI_04532 and NHGGOKFI_04534) or (NHGGOKFI_02882 and NHGGOKFI_03576 and NHGGOKFI_04531 and NHGGOKFI_04532 and NHGGOKFI_04533 and NHGGOKFI_04534)
   MetaNetX MNXR104858

66. Thiamine-phosphate diphosphorylase, EC 2.5.1.3
   2-Methyl-4-amino-5-hydroxymethylpyrimidine diphosphate + 4-Methyl-5-(2-phosphoethyl)-thiazole + H+ → Diphosphate + Thiamin monophosphate  (cytosol)
   Genes: NHGGOKFI_04535
   Rhea 22328, 22329; KEGG R03223; MetaNetX MNXR104908

67. Thiamine-phosphate kinase, EC 2.7.4.16
   ATP + Thiamin monophosphate → ADP + Thiamine diphosphate  (cytosol)
   Genes: NHGGOKFI_02882 or NHGGOKFI_02887
   Rhea 15913, 15914; KEGG R00617; MetaNetX MNXR104907

68. Thiamin pyrophosphatase, EC 3.6.1.-, 3.6.1.15
   H2O + Thiamine diphosphate → H+ + Phosphate + Thiamin monophosphate  (cytosol)
   Genes: NHGGOKFI_00609
   Rhea 27998, 27999; KEGG R00615; MetaNetX MNXR104756

69. 8-amino-7-oxononanoate synthase, EC 2.3.1.47
   L-Alanine + H+ + Pimeloyl-CoA ⇌ 8-Amino-7-oxononanoate + CO2 + CoA  (cytosol)
   Genes: NHGGOKFI_00949
   Rhea 20712, 20713; KEGG R03210; MetaNetX MNXR95854

70. Adenosylmethionine-8-amino-7-oxononanoate transaminase, EC 2.6.1.62
   8-Amino-7-oxononanoate + S-Adenosyl-L-methionine ⇌ S-Adenosyl-4-methylthio-2-oxobutanoate + 7,8-Diaminononanoate  (cytosol)
   Genes: NHGGOKFI_00951
   Rhea 16861, 16862; KEGG R03231; MetaNetX MNXR95806

71. Dethiobiotin synthase, EC 6.3.3.3
   ATP + CO2 + 7,8-Diaminononanoate → ADP + Dethiobiotin + 3 H+ + Phosphate  (cytosol)
   Genes: NHGGOKFI_00353 or NHGGOKFI_00947
   Rhea 15805, 15806; KEGG R03182; MetaNetX MNXR97180

72. Biotin synthase, EC 2.8.1.6
   S-Adenosyl-L-methionine + Dethiobiotin + Sulfur → Biotin + 5'-Deoxyadenosine + H+ + L-Methionine  (cytosol)
   Genes: NHGGOKFI_00950
   MetaNetX MNXR138149

73. 2-succinyl-5-enolpyruvyl-6-hydroxy-3-cyclohexene-1-carboxylate synthase, EC 2.2.1.9
   2-Oxoglutarate + H+ + Isochorismate → 2-succinyl-5-enolpyruvyl-6-hydroxy-3-cyclohexene-1-carboxylate + CO2  (cytosol)
   Genes: NHGGOKFI_02643
   Rhea 25593, 25594; KEGG R08165; MetaNetX MNXR104329

74. 2-succinyl-6-hydroxy-2,4-cyclohexadiene 1-carboxylate synthase, EC 4.2.99.20
   2-succinyl-5-enolpyruvyl-6-hydroxy-3-cyclohexene-1-carboxylate → 2-Succinyl-6-hydroxy-2,4-cyclohexadiene-1-carboxylate + Pyruvate  (cytosol)
   Genes: NHGGOKFI_02642
   Rhea 25597, 25598; KEGG R08166; MetaNetX MNXR111742

75. 4-Hydroxy-L-threonine synthase, EC 4.2.3.1
   H2O + O-Phospho-4-hydroxy-L-threonine → 4-Hydroxy-L-threonine + Phosphate  (cytosol)
   Genes: NHGGOKFI_01362
   Rhea 30659, 30660; KEGG R05086; MetaNetX MNXR95024

76. 4-Hydroxy-L-threonine kinase, EC 2.7.1
   4-Hydroxy-L-threonine + ATP → ADP + H+ + O-Phospho-4-hydroxy-L-threonine  (cytosol)
   Genes: NHGGOKFI_01363
   Rhea 28787, 28788; MetaNetX MNXR95023

77. 4-amino-4-deoxychorismate synthase, EC 2.6.1.85
   Chorismate + L-Glutamine → 4-amino-4-deoxychorismate + L-Glutamate  (cytosol)
   Genes: NHGGOKFI_02166 and NHGGOKFI_03416
   Rhea 11672, 11673; KEGG R01716; MetaNetX MNXR95440

78. 4-aminobenzoate synthase, EC 4.1.3.38
   4-amino-4-deoxychorismate → 4-Aminobenzoate + H+ + Pyruvate  (cytosol)
   Genes: NHGGOKFI_00651 or NHGGOKFI_04194
   Rhea 16201, 16202; KEGG R05553; MetaNetX MNXR95436

79. Adenosyl cobinamide kinase, EC 2.7.1.156
   Adenosyl cobinamide + ATP → Adenosyl cobinamide phosphate + ADP + H+  (cytosol)
   Genes: NHGGOKFI_00641
   KEGG R05221; MetaNetX MNXR95465

80. S-adenosylmethione:2-demethylmenaquinone methyltransferase
   2-Demethylmenaquinone 8 + S-Adenosyl-L-methionine → S-Adenosyl-L-homocysteine + H+ + Menaquinone 8  (cytosol)
   Genes: NHGGOKFI_03000 or NHGGOKFI_04386
   MetaNetX MNXR95823

81. L-aspartate oxidase
   L-Aspartate + Menaquinone 8 → H+ + Iminoaspartate + Menaquinol 8  (cytosol)
   Genes: NHGGOKFI_03613
   Rhea 29191, 29192; MetaNetX MNXR96092

82. Quinolinate synthase, EC 2.5.1.72
   Dihydroxyacetone phosphate + Iminoaspartate → 2 H2O + Phosphate + Quinolinate  (cytosol)
   Genes: NHGGOKFI_00976
   Rhea 25888, 25889; KEGG R04292; MetaNetX MNXR103400

83. Nicotinate-nucleotide diphosphorylase (carboxylating), EC 2.4.2.19
   2 H+ + 5-Phospho-alpha-D-ribose 1-diphosphate + Quinolinate → CO2 + Nicotinate D-ribonucleotide + Diphosphate  (cytosol)
   Genes: NHGGOKFI_01267
   Rhea 12733, 12734; KEGG R03348; MetaNetX MNXR101980

84. 4-amino-2-methyl-5-phosphomethylpyrimidine synthetase
   5-amino-1-(5-phospho-D-ribosyl)imidazole + H2O + NAD+ → 4-Amino-2-methyl-5-phosphomethylpyrimidine + 2 Formate + 3 H+ + NADH  (cytosol)
   Genes: NHGGOKFI_04536
   MetaNetX MNXR142626

85. Phosphomethylpyrimidine kinase, EC 2.7.4.7
   4-Amino-2-methyl-5-phosphomethylpyrimidine + ATP → 2-Methyl-4-amino-5-hydroxymethylpyrimidine diphosphate + ADP  (cytosol)
   Genes: NHGGOKFI_02520
   MetaNetX MNXR143305

86. 2-Methyl-4-amino-5-hydroxymethylpyrimidine diphosphatase
   2-Methyl-4-amino-5-hydroxymethylpyrimidine diphosphate + H2O → 4-Amino-2-methyl-5-phosphomethylpyrimidine + H+ + Phosphate  (cytosol)
   Genes: NHGGOKFI_00609 or NHGGOKFI_02858
   MetaNetX MNXR142616

87. Aspartate 1-decarboxylase, EC 4.1.1.11, 4.1.1.15
   L-Aspartate + H+ → Beta-Alanine + CO2  (cytosol)
   Genes: NHGGOKFI_01241
   Rhea 19497, 19498; KEGG R00489; MetaNetX MNXR96077

88. Pantothenate synthase, EC 6.3.2.1
   Beta-Alanine + ATP + (R)-Pantoate → AMP + H+ + (R)-Pantothenate + Diphosphate  (cytosol)
   Genes: NHGGOKFI_01240
   Rhea 10912, 10913; KEGG R02473; MetaNetX MNXR102345

89. Pantothenate kinase, EC 2.7.1.33
   ATP + (R)-Pantothenate → D-4'-Phosphopantothenate + ADP + H+  (cytosol)
   Genes: NHGGOKFI_03010
   Rhea 16373, 16374; KEGG R03018; MetaNetX MNXR103050

90. Phosphopantothenate-cysteine ligase, EC 6.3.2.5
   D-4'-Phosphopantothenate + CTP + L-Cysteine → N-((R)-4-Phosphopantothenoyl)-L-cysteine + CMP + H+ + Diphosphate  (cytosol)
   Genes: NHGGOKFI_03110
   Rhea 19397, 19398; KEGG R04231; MetaNetX MNXR103119

91. Phosphopantothenoylcysteine decarboxylase, EC 4.1.1.36
   N-((R)-4-Phosphopantothenoyl)-L-cysteine + H+ → CO2 + Pantetheine 4'-phosphate  (cytosol)
   Genes: NHGGOKFI_03110
   Rhea 16793, 16794; KEGG R03269; MetaNetX MNXR103098

92. Pantetheine-phosphate adenylyltransferase, EC 2.7.7.3
   ATP + H+ + Pantetheine 4'-phosphate → Dephospho-CoA + Diphosphate  (cytosol)
   Genes: NHGGOKFI_01884 or NHGGOKFI_03105
   Rhea 19801, 19802; KEGG R03035; MetaNetX MNXR95892

93. Dephospho-CoA kinase, EC 2.7.1.24
   ATP + Dephospho-CoA → ADP + CoA + H+  (cytosol)
   Genes: NHGGOKFI_01272
   Rhea 18245, 18246; KEGG R00130; MetaNetX MNXR97762

94. L-aspartate oxidase
   L-Aspartate + Ubiquinone-8 → H+ + Iminoaspartate + Ubiquinol-8  (cytosol)
   Genes: NHGGOKFI_03613
   Rhea 28683, 28684; MetaNetX MNXR96091

95. L-aspartate oxidase, EC 1.5.99
   L-Aspartate + Fumarate → H+ + Iminoaspartate + Succinate  (cytosol)
   Genes: NHGGOKFI_03613
   Rhea 30043, 30044; MetaNetX MNXR96093

96. L-aspartate oxidase, EC 1.4.3.16
   L-Aspartate + O2 → Hydrogen peroxide + H+ + Iminoaspartate  (cytosol)
   Genes: NHGGOKFI_03613
   Rhea 25876, 25877; KEGG R00481; MetaNetX MNXR96094

97. 6-carboxyhexanoate-CoA ligase, EC 6.2.1.14
   ATP + CoA + Pimelate → AMP + Pimeloyl-CoA + Diphosphate  (cytosol)
   Rhea 14781, 14782; KEGG R03209; MetaNetX MNXR96667

98. Chorismate pyruvate lyase, EC 4.1.3.40
   Chorismate → 4-Hydroxybenzoate + Pyruvate  (cytosol)
   Genes: NHGGOKFI_00651 or NHGGOKFI_04194
   Rhea 16505, 16506; KEGG R01302; MetaNetX MNXR96711

99. Cob I yrinate a c diamide adenosyltransferase 1
   ATP + Cob-I-yrinate-a-c-diamide + H+ ⇌ Adenosyl-cobyrinate-a-c-diamide + Inorganic triphosphate  (cytosol)
   Genes: NHGGOKFI_03746
   MetaNetX MNXR96816

100. Cob I yrinate a c diamide adenosyltransferase 2
   ATP + Cob-I-yrinate-a-c-diamide + H2O → Adenosyl-cobyrinate-a-c-diamide + Phosphate + Diphosphate  (cytosol)
   MetaNetX MNXR96817

101. 3,4-Dihydroxy-2-butanone-4-phosphate synthase, EC 4.1.99.12
   D-Ribulose 5-phosphate → 3,4-dihydroxy-2-butanone 4-phosphate + Formate  (cytosol)
   Genes: NHGGOKFI_01943
   KEGG R07281; MetaNetX MNXR97178

102. Riboflavin synthase, EC 2.5.1.78, 2.5.1.9
   4-(1-D-Ribitylamino)-5-aminouracil + 3,4-dihydroxy-2-butanone 4-phosphate → 6,7-Dimethyl-8-(1-D-ribityl)lumazine + 2 H2O + Phosphate  (cytosol)
   Genes: NHGGOKFI_00444 or NHGGOKFI_02889
   KEGG R04457; MetaNetX MNXR97501

103. Riboflavin synthase, EC 2.5.1.9
   2 6,7-Dimethyl-8-(1-D-ribityl)lumazine → 4-(1-D-Ribitylamino)-5-aminouracil + Riboflavin C17H20N4O6  (cytosol)
   Genes: NHGGOKFI_00444 or NHGGOKFI_02889
   Rhea 20772, 20773; KEGG R00066; MetaNetX MNXR103430

104. Flavin reductase, EC 1.5.1.30, 1.5.1.41
   H+ + NADPH + Riboflavin C17H20N4O6 → NADP+ + Reduced riboflavin  (cytosol)
   Genes: NHGGOKFI_04395 or (NHGGOKFI_01695 and NHGGOKFI_01696)
   Rhea 19377, 19378; KEGG R05707; MetaNetX MNXR99601

105. Flavin reductase (NAD), EC 1.5.1.36, 1.5.1.41
   H+ + NADH + Riboflavin C17H20N4O6 → NAD+ + Reduced riboflavin  (cytosol)
   Genes: NHGGOKFI_04395
   Rhea 31455, 31456; KEGG R09750; MetaNetX MNXR99602

106. Riboflavin kinase, EC 2.7.1.26
   ATP + Riboflavin C17H20N4O6 → ADP + FMN C17H19N4O9P + H+  (cytosol)
   Genes: NHGGOKFI_01348
   Rhea 14357, 14358; KEGG R00549; MetaNetX MNXR103429

107. FMN adenylyltransferase, EC 2.7.7.2
   ATP + FMN C17H19N4O9P + H+ → FAD + Diphosphate  (cytosol)
   Genes: NHGGOKFI_01348
   Rhea 17237, 17238; KEGG R00161; MetaNetX MNXR95501

108. FMN reductase, EC 1.5.1.-, 1.5.1.36, 1.5.1.39, 1.5.1.41, 1.5.1.42
   FMN C17H19N4O9P + H+ + NADH → Reduced FMN + NAD+  (cytosol)
   Genes: NHGGOKFI_00754 or NHGGOKFI_04395
   Rhea 21620, 21621; KEGG R05705; MetaNetX MNXR99607

109. FMN reductase, EC 1.5.1.-, 1.5.1.38, 1.5.1.39
   FMN C17H19N4O9P + H+ + NADPH → Reduced FMN + NADP+  (cytosol)
   Genes: NHGGOKFI_00754 or NHGGOKFI_04395 or (NHGGOKFI_01695 and NHGGOKFI_01696)
   Rhea 21624, 21625; KEGG R05706; MetaNetX MNXR99597

110. 2 3 dihydroxybenzoylserine hydrolase
   2,3-dihydroxybenzoylserine + H2O → 2,3-Dihydroxybenzoate + L-Serine  (cytosol)
   MetaNetX MNXR97370

111. 2,3-dihydro-2,3-dihydroxybenzoate dehydrogenase, EC 1.3.1.28
   2,3-Dihydro-2,3-dihydroxybenzoate + NAD+ ⇌ 2,3-Dihydroxybenzoate + H+ + NADH  (cytosol)
   Genes: NHGGOKFI_01108 or NHGGOKFI_02552
   Rhea 23824, 23825; KEGG R01505; MetaNetX MNXR97368

112. 2,3-dihydroxybenzoate adenylate synthase, EC 2.7.7.58
   2,3-Dihydroxybenzoate + ATP + H+ → (2,3-Dihydroxybenzoyl)adenylate + Diphosphate  (cytosol)
   Genes: NHGGOKFI_01110
   Rhea 20229, 20230; KEGG R01504; MetaNetX MNXR97369

113. Enterochelin synthase
   3 (2,3-Dihydroxybenzoyl)adenylate + 3 L-seryl-AMP → 6 AMP + Enterochelin + 10 H+  (cytosol)
   Genes: NHGGOKFI_01121
   Rhea 28566, 28567; MetaNetX MNXR97933

114. (L-seryl)adenylate synthase
   ATP + H+ + L-Serine ⇌ Diphosphate + L-seryl-AMP  (cytosol)
   Genes: NHGGOKFI_01117
   Rhea 28570, 28571; MetaNetX MNXR104332

115. Dihydromonapterin reductase
   Dihydromonapterin + H+ + NADPH → NADP+ + Tetrahydromonapterin  (cytosol)
   Genes: NHGGOKFI_00389
   MetaNetX MNXR97405

116. 1-Deoxy-D-xylulose kinase, EC 2.7.1
   ATP + 1-deoxy-D-xylulose → ADP + 1-deoxy-D-xylulose 5-phosphate + H+  (cytosol)
   Genes: NHGGOKFI_03040
   Rhea 27990, 27991; MetaNetX MNXR97832

117. Erythrose 4-phosphate dehydrogenase, EC 1.2.1.72
   D-Erythrose 4-phosphate + H2O + NAD+ ⇌ 4-Phospho-D-erythronate + 2 H+ + NADH  (cytosol)
   Genes: NHGGOKFI_00582 or NHGGOKFI_01836 or NHGGOKFI_02136
   Rhea 12056, 12057; KEGG R01825; MetaNetX MNXR97842

118. Erythronate 4-phosphate (4per) dehydrogenase, EC 1.1.1.290
   4-Phospho-D-erythronate + NAD+ ⇌ H+ + NADH + 2-Oxo-3-hydroxy-4-phosphobutanoate  (cytosol)
   Genes: NHGGOKFI_02699
   Rhea 18829, 18830; KEGG R04210; MetaNetX MNXR102495

119. FAD reductase, EC 1.5.1.36, 1.5.1.37, 1.5.1.45
   FAD + H+ + NADH → FADH2 + NAD+  (cytosol)
   Genes: NHGGOKFI_04395
   Rhea 30147, 30148; KEGG R09748; MetaNetX MNXR99215

120. FAD reductase, EC 1.5.1.30, 1.5.1.45
   FAD + H+ + NADPH → FADH2 + NADP+  (cytosol)
   Genes: NHGGOKFI_01695 and NHGGOKFI_01696
   Rhea 30151, 30152; KEGG R09520; MetaNetX MNXR99216

121. GDP diphosphokinase, EC 2.7.6.5
   ATP + GDP → AMP + H+ + Guanosine 3',5'-bis(diphosphate)  (cytosol)
   Genes: NHGGOKFI_01706 or NHGGOKFI_03120
   Rhea 28098, 28099; MetaNetX MNXR100088

122. Guanosine-3',5'-bis(diphosphate) 3'-diphosphatase, EC 3.1.7.2
   H2O + Guanosine 3',5'-bis(diphosphate) → GDP + Diphosphate  (cytosol)
   Genes: NHGGOKFI_03120
   Rhea 14253, 14254; KEGG R00336; MetaNetX MNXR103109

123. Glutathione hydralase (periplasmic), EC 3.4.19.13
   Reduced glutathione + H2O → Cys Gly + L-Glutamate  (periplasm)
   Genes: NHGGOKFI_03355
   Rhea 28807, 28808; KEGG R00494; MetaNetX MNXR100136

124. GTP cyclohydrolase I, EC 3.5.4.16
   GTP + H2O → 2-Amino-4-hydroxy-6-(erythro-1,2,3-trihydroxypropyl)dihydropteridine triphosphate + Formate + H+  (cytosol)
   Genes: NHGGOKFI_02569
   Rhea 17473, 17474; KEGG R00424; MetaNetX MNXR100453

125. Dihydroneopterin triphosphate pyrophosphatase, EC 3.6.1.67
   2-Amino-4-hydroxy-6-(erythro-1,2,3-trihydroxypropyl)dihydropteridine triphosphate + H2O → Dihydroneopterin monophosphate + H+ + Diphosphate  (cytosol)
   Genes: NHGGOKFI_01275 or NHGGOKFI_01748 or NHGGOKFI_02224 or NHGGOKFI_04375
   Rhea 25302, 25303; KEGG R04638; MetaNetX MNXR97680

126. Dihydroneopterin monophosphate dephosphorylase, EC 3.6.1.-
   Dihydroneopterin monophosphate + H2O → Dihydroneopterin + Phosphate  (cytosol)
   Genes: NHGGOKFI_01748 or NHGGOKFI_04375
   Rhea 25306, 25307; KEGG R04621; MetaNetX MNXR126238

127. Dihydroneopterin aldolase reversible, EC 4.1.2.25
   Dihydroneopterin ⇌ 6-hydroxymethyl dihydropterin + Glycolaldehyde  (cytosol)
   Genes: NHGGOKFI_01952
   Rhea 10540, 10541; KEGG R03504; MetaNetX MNXR125603

128. 6-hydroxymethyl-dihydropterin pyrophosphokinase, EC 2.7.6.3
   6-hydroxymethyl dihydropterin + ATP → 6-hydroxymethyl-dihydropterin pyrophosphate + AMP + H+  (cytosol)
   Genes: NHGGOKFI_01238
   Rhea 11412, 11413; KEGG R03503; MetaNetX MNXR100694

129. GTP cyclohydrolase II (25drapp), EC 3.5.4.25
   GTP + 3 H2O → 2,5-Diamino-6-(ribosylamino)-4-(3H)-pyrimidinone 5'-phosphate + Formate + 2 H+ + Diphosphate  (cytosol)
   Genes: NHGGOKFI_03737
   Rhea 23704, 23705; KEGG R00425; MetaNetX MNXR100455

130. Diaminohydroxyphosphoribosylaminopryrimidine deaminase (25drapp), EC 3.5.4.26
   2,5-Diamino-6-(ribosylamino)-4-(3H)-pyrimidinone 5'-phosphate + H2O + H+ → 5-Amino-6-(5'-phosphoribosylamino)uracil + Ammonium  (cytosol)
   Genes: NHGGOKFI_02890
   Rhea 21868, 21869; KEGG R03459; MetaNetX MNXR97435

131. 5-amino-6-(5-phosphoribosylamino)uracil reductase, EC 1.1.1.193
   5-Amino-6-(5'-phosphoribosylamino)uracil + H+ + NADPH → 5-Amino-6-(5'-phosphoribitylamino)uracil + NADP+  (cytosol)
   Genes: NHGGOKFI_02890
   Rhea 17845, 17846; KEGG R03458; MetaNetX MNXR95898

132. Pyrimidine phosphatase, EC 3.1.3.-, 3.1.3.104
   5-Amino-6-(5'-phosphoribitylamino)uracil + H2O → 4-(1-D-Ribitylamino)-5-aminouracil + Phosphate  (cytosol)
   Genes: NHGGOKFI_00870 or NHGGOKFI_02711 or NHGGOKFI_04217 or NHGGOKFI_04369
   Rhea 25197, 25198; KEGG R07280; MetaNetX MNXR96145

133. GTP diphosphokinase, EC 2.7.6.5
   ATP + GTP → AMP + Guanosine 3'-diphosphate 5'-triphosphate + H+  (cytosol)
   Genes: NHGGOKFI_01706
   Rhea 22088, 22089; KEGG R00429; MetaNetX MNXR100457

134. Guanosine 3'-diphosphate 5'-triphosphate 3'-diphosphatase, EC 3.1.7.2
   Guanosine 3'-diphosphate 5'-triphosphate + H2O → GTP + Diphosphate  (cytosol)
   Genes: NHGGOKFI_03120
   Rhea 33055, 33056; MetaNetX MNXR100094

135. Guanosine-5'-triphosphate,3'-diphosphate diphosphatase, EC 3.6.1.11, 3.6.1.40
   Guanosine 3'-diphosphate 5'-triphosphate + H2O → H+ + Phosphate + Guanosine 3',5'-bis(diphosphate)  (cytosol)
   Genes: NHGGOKFI_04338
   Rhea 13073, 13074; KEGG R03409; MetaNetX MNXR100099

136. Hydroxyethylthiazole kinase, EC 2.7.1.50
   4-Methyl-5-(2-hydroxyethyl)-thiazole + ATP → 4-Methyl-5-(2-phosphoethyl)-thiazole + ADP + H+  (cytosol)
   Genes: NHGGOKFI_02521
   Rhea 24212, 24213; KEGG R04448; MetaNetX MNXR100611

137. Hydroxymethylpyrimidine kinase (ATP), EC 2.7.1.49
   4-Amino-5-hydroxymethyl-2-methylpyrimidine + ATP → 4-Amino-2-methyl-5-phosphomethylpyrimidine + ADP + H+  (cytosol)
   Genes: NHGGOKFI_02520 or NHGGOKFI_03459 or NHGGOKFI_03464
   MetaNetX MNXR143164

138. Isochorismate synthase, EC 5.4.4.2
   Chorismate ⇌ Isochorismate  (cytosol)
   Rhea 18985, 18986; KEGG R01717; MetaNetX MNXR100784

139. Isochorismatase, EC 3.3.2.1
   H2O + Isochorismate → 2,3-Dihydro-2,3-dihydroxybenzoate + Pyruvate  (cytosol)
   Genes: NHGGOKFI_01109 or NHGGOKFI_02226 or NHGGOKFI_02932
   Rhea 11112, 11113; KEGG R03037; MetaNetX MNXR100785

140. Lipoate-ATP adenylate transferase, EC 2.7.7.63, 6.3.1.20
   ATP + Lipoate + H+ → Lipoyl-AMP + Diphosphate  (cytosol)
   Genes: NHGGOKFI_01384
   Rhea 12913, 12914; KEGG R07770; MetaNetX MNXR101081

141. Lipoyl-adenylate protein ligase
   Lipoyl-AMP → AMP + Lipoate (protein bound)  (cytosol)
   Genes: NHGGOKFI_01384
   MetaNetX MNXR101080

142. L threonine kinase, EC 2.7.1.177
   ATP + L-Threonine → ADP + H+ + L-Threonine O-3-phosphate  (cytosol)
   Genes: NHGGOKFI_02108
   Rhea 33707, 33708; KEGG R06531; MetaNetX MNXR101251

143. 3-methyl-2-oxobutanoate hydroxymethyltransferase, EC 2.1.2.11
   3-Methyl-2-oxobutanoate + H2O + 5,10-Methylenetetrahydrofolate → 2-Dehydropantoate + 5,6,7,8-Tetrahydrofolate  (cytosol)
   Genes: NHGGOKFI_01239
   Rhea 11824, 11825; KEGG R01226; MetaNetX MNXR101702

144. 2-dehydropantoate 2-reductase, EC 1.1.1.169
   2-Dehydropantoate + H+ + NADPH → NADP+ + (R)-Pantoate  (cytosol)
   Genes: NHGGOKFI_02748 or NHGGOKFI_02880 or NHGGOKFI_04335
   Rhea 16233, 16234; KEGG R02472; MetaNetX MNXR97779

145. NAD diphosphatase, EC 3.6.1.22, 3.6.1.9
   H2O + NAD+ → AMP + 2 H+ + NMN  (cytosol)
   Genes: NHGGOKFI_03457 or NHGGOKFI_04539
   Rhea 11800, 11801; KEGG R00103; MetaNetX MNXR101861

146. Nicotinamide-nucleotide adenylyltransferase, EC 2.7.7.1, 2.7.7.18
   ATP + H+ + NMN → NAD+ + Diphosphate  (cytosol)
   Genes: NHGGOKFI_01058 or NHGGOKFI_01380
   Rhea 21360, 21361; KEGG R00137; MetaNetX MNXR95841

147. Nicotinamide-nucleotide amidase, EC 3.5.1.42
   H2O + NMN → Ammonium + Nicotinate D-ribonucleotide  (cytosol)
   Genes: NHGGOKFI_01633
   Rhea 12400, 12401; KEGG R02322; MetaNetX MNXR101969

148. NAD kinase, EC 2.7.1.23
   ATP + NAD+ → ADP + H+ + NADP+  (cytosol)
   Genes: NHGGOKFI_04004
   Rhea 18629, 18630; KEGG R00104; MetaNetX MNXR101882

149. NAD synthase (nh3), EC 6.3.1.5, 6.3.5.1
   ATP + Deamino-NAD+ + Ammonium → AMP + H+ + NAD+ + Diphosphate  (cytosol)
   Genes: NHGGOKFI_00552 or NHGGOKFI_00610
   Rhea 21188, 21189; KEGG R00189; MetaNetX MNXR101897

150. Nmn hydrolysis, EC 3.1.3.-, 3.1.3.5
   H2O + NMN → Phosphate + N Ribosylnicotinamide  (extracellular space)
   Genes: NHGGOKFI_01697
   Rhea 30815, 30816; KEGG R02323; MetaNetX MNXR101970

151. Nicotinamidase, EC 3.5.1.19
   H2O + Nicotinamide → Nicotinate + Ammonium  (cytosol)
   Genes: NHGGOKFI_00578 or NHGGOKFI_03039 or NHGGOKFI_03846
   Rhea 14545, 14546; KEGG R01268; MetaNetX MNXR101977

152. Nicotinic acid mononucleotide pyrophosphorylase, EC 6.3.4.21
   ATP + H2O + Nicotinate + 5-Phospho-alpha-D-ribose 1-diphosphate → ADP + Nicotinate D-ribonucleotide + Phosphate + Diphosphate  (cytosol)
   Genes: NHGGOKFI_00760
   Rhea 36163, 36164; KEGG R01724; MetaNetX MNXR101909

153. Pyridoxamine kinase, EC 2.7.1.35
   ATP + Pyridoxamine → ADP + H+ + Pyridoxamine 5'-phosphate  (cytosol)
   Genes: NHGGOKFI_03464
   Rhea 25104, 25105; KEGG R02493; MetaNetX MNXR103357

154. Ribosylnicotinamide kinase, EC 2.7.1.22
   ATP + N Ribosylnicotinamide → ADP + H+ + NMN  (cytosol)
   Genes: NHGGOKFI_01380
   Rhea 14017, 14018; KEGG R02324; MetaNetX MNXR104069

155. Thiamine kinase, EC 2.7.1.89
   ATP + Thiamin → ADP + H+ + Thiamin monophosphate  (cytosol)
   Genes: NHGGOKFI_00641
   MetaNetX MNXR138875

156. Tyrosine lyase, EC 4.1.99.19
   S-Adenosyl-L-methionine + NADPH + L-Tyrosine → P-Cresol + 5'-Deoxyadenosine + Dehydroglycine + H+ + L-Methionine + NADP+  (cytosol)
   Genes: NHGGOKFI_04532
   Rhea 26361, 26362; MetaNetX MNXR104993

157. Fe(III) reduction
   FADH2 + 2 Iron (Fe3+) → FAD + 2 Fe2+ + 2 H+  (cytosol)
   Genes: NHGGOKFI_04395
   Rhea 30155, 30156; MetaNetX MNXR99524

158. Iron-sulfur cluster repair
   [3Fe-4S] damaged iron-sulfur cluster + Fe2+ → [4Fe-4S] iron-sulfur cluster  (cytosol)
   Genes: NHGGOKFI_01585
   MetaNetX MNXR99587

159. Iron-sulfur cluster damage (nitrous oxide, spontaneous)
   2 [4Fe-4S] iron-sulfur cluster + 2 H+ + 2 Nitric oxide → 2 [3Fe-4S] damaged iron-sulfur cluster + 2 Iron (Fe3+) + H2O + Nitrous oxide  (cytosol)
   Genes: none (spontaneous)
   MetaNetX MNXR99586

Genes: NHGGOKFI_00609, NHGGOKFI_02858, NHGGOKFI_00379, NHGGOKFI_00380, NHGGOKFI_01363, NHGGOKFI_01362, NHGGOKFI_01221, NHGGOKFI_00651, NHGGOKFI_04194, NHGGOKFI_02166, NHGGOKFI_03416, NHGGOKFI_00641, NHGGOKFI_00820, NHGGOKFI_03586, NHGGOKFI_00951, NHGGOKFI_04386, NHGGOKFI_03000, NHGGOKFI_04536, NHGGOKFI_00949, NHGGOKFI_02890, NHGGOKFI_01241, NHGGOKFI_03613, NHGGOKFI_00950, NHGGOKFI_02082, NHGGOKFI_03746, NHGGOKFI_03475, NHGGOKFI_01870, NHGGOKFI_04232, NHGGOKFI_01943, NHGGOKFI_00353, NHGGOKFI_00947, NHGGOKFI_01108, NHGGOKFI_02552, NHGGOKFI_01110, NHGGOKFI_00389, NHGGOKFI_01328, NHGGOKFI_03764, NHGGOKFI_02694, NHGGOKFI_04295, NHGGOKFI_02641, NHGGOKFI_00497, NHGGOKFI_00989, NHGGOKFI_03312, NHGGOKFI_01952, NHGGOKFI_03873, NHGGOKFI_02884, NHGGOKFI_00780, NHGGOKFI_01344, NHGGOKFI_01748, NHGGOKFI_04375, NHGGOKFI_01275, NHGGOKFI_02224, NHGGOKFI_01272, NHGGOKFI_02748, NHGGOKFI_02880, NHGGOKFI_04335, NHGGOKFI_01207, NHGGOKFI_02885, NHGGOKFI_03040, NHGGOKFI_00582, NHGGOKFI_01836, NHGGOKFI_02136, NHGGOKFI_01121, NHGGOKFI_04395, NHGGOKFI_01695, NHGGOKFI_01696, NHGGOKFI_00225, NHGGOKFI_02816, NHGGOKFI_03470, NHGGOKFI_04459, NHGGOKFI_01585, NHGGOKFI_01348, NHGGOKFI_00754, NHGGOKFI_01226, NHGGOKFI_01706, NHGGOKFI_03120, NHGGOKFI_04109, NHGGOKFI_02080, NHGGOKFI_01236, NHGGOKFI_04631, NHGGOKFI_01138, NHGGOKFI_03278, NHGGOKFI_03355, NHGGOKFI_01862, NHGGOKFI_02569, NHGGOKFI_03737, NHGGOKFI_04338, NHGGOKFI_04193, NHGGOKFI_02877, NHGGOKFI_02521, NHGGOKFI_04363, NHGGOKFI_02520, NHGGOKFI_03459, NHGGOKFI_03464, NHGGOKFI_01238, NHGGOKFI_01109, NHGGOKFI_02226, NHGGOKFI_02932, NHGGOKFI_01804, NHGGOKFI_02678, NHGGOKFI_01384, NHGGOKFI_02108, NHGGOKFI_03558, NHGGOKFI_01685, NHGGOKFI_01686, NHGGOKFI_01239, NHGGOKFI_03457, NHGGOKFI_04539, NHGGOKFI_04004, NHGGOKFI_00552, NHGGOKFI_00610, NHGGOKFI_00760, NHGGOKFI_01058, NHGGOKFI_01380, NHGGOKFI_01633, NHGGOKFI_01697, NHGGOKFI_00578, NHGGOKFI_03039, NHGGOKFI_03846, NHGGOKFI_01267, NHGGOKFI_03886, NHGGOKFI_00783, NHGGOKFI_01673, NHGGOKFI_02690, NHGGOKFI_04394, NHGGOKFI_04388, NHGGOKFI_01821, NHGGOKFI_02643, NHGGOKFI_01240, NHGGOKFI_00417, NHGGOKFI_03602, NHGGOKFI_01324, NHGGOKFI_00960, NHGGOKFI_02699, NHGGOKFI_00870, NHGGOKFI_02711, NHGGOKFI_04217, NHGGOKFI_04369, NHGGOKFI_03010, NHGGOKFI_02936, NHGGOKFI_03110, NHGGOKFI_02078, NHGGOKFI_04360, NHGGOKFI_04401, NHGGOKFI_01884, NHGGOKFI_03105, NHGGOKFI_00415, NHGGOKFI_01033, NHGGOKFI_04379, NHGGOKFI_00976, NHGGOKFI_00444, NHGGOKFI_02889, NHGGOKFI_01117, NHGGOKFI_02571, NHGGOKFI_02642, NHGGOKFI_01692, NHGGOKFI_03408, NHGGOKFI_02639, NHGGOKFI_02640, NHGGOKFI_01730, NHGGOKFI_02881, NHGGOKFI_02887, NHGGOKFI_02882, NHGGOKFI_03576, NHGGOKFI_04531, NHGGOKFI_04532, NHGGOKFI_04534, NHGGOKFI_04533, NHGGOKFI_04535, NHGGOKFI_01206, NHGGOKFI_04361, NHGGOKFI_04362, NHGGOKFI_04540